One subsystem of 100053.8 (emmamglass/ProbioticsAndWomensHealth), a genome-scale metabolic model of Leptospira alexanderi: 4 reactions and 7 genes.
The model file names no subsystems; reactions are grouped by the subsystem or pathway that their identifiers have in BiGG, VMH, KEGG or MetaCyc, so a group may be only a fragment of its pathway.
Gene identifiers with a prefix, such as lwl:FHG68_16990, appear to be sequence matches in KEGG and can belong to other species.

- (2E)-5-Methylhexa-2,4-dienoyl-CoA + H2O ⇌ 3-Hydroxy-5-methylhex-4-enoyl-CoA in the cytosol. 3-hydroxy-5-methylhex-4-enoyl-CoA hydro-lyase (EC 4.2.1.-, 4.2.1.17), encoded by lwl:FHG68_16990 or lmay:DPV73_03805 or lwl:FHG68_12360 or lie:LIF_A2931.
- 5-Methyl-3-oxo-4-hexenoyl-CoA + CoA ⇌ Acetyl-CoA + Dimethylacryloyl-CoA in the cytosol. 3-methylcrotonyl-CoA:acetyl-CoA C-acyltransferase (EC 2.3.1.-, 2.3.1.16), encoded by lmay:DPV73_11335 or lmay:DPV73_04530.
- 7-Methyl-3-oxo-6-octenoyl-CoA + CoA ⇌ 5-Methylhex-4-enoyl-CoA + Acetyl-CoA in the cytosol. 7-methyl-3-oxo-6-octenoyl-CoA:acetyl-CoA C-acyltransferase (EC 2.3.1.-, 2.3.1.16), encoded by lmay:DPV73_11335 or lmay:DPV73_04530.
- 3-Hydroxy-3-(4-methylpent-3-en-1-yl)glutaryl-CoA ⇌ 7-Methyl-3-oxo-6-octenoyl-CoA + Acetate in the cytosol. 3-Hydroxy-3-(4-Methylpent-3-En-1-Yl)Glutaryl-Coa Acetate-Lyase (7-Methyl-3-Oxooct-6-Enoyl-Coa-Forming) (EC 4.1.3.26, 4.1.3.4), encoded by lmay:DPV73_03465.

Genes: lwl:FHG68_16990, lmay:DPV73_03805, lwl:FHG68_12360, lie:LIF_A2931, lmay:DPV73_11335, lmay:DPV73_04530, lmay:DPV73_03465

Subsystem: Geraniol degradation